Alternate Carbon Metabolism in Yersinia enterocolitica subsp. enterocolitica 8081
Subsystem of KBase model GCF_000009345.1, a genome-scale metabolic model of Yersinia enterocolitica subsp. enterocolitica 8081. It holds 7 reactions and 6 genes.
The model file names no subsystems; reactions are grouped by the subsystem or pathway that their identifiers have in BiGG, VMH, KEGG or MetaCyc, so a group may be only a fragment of its pathway.

reaction | equation | compartment | EC | gene rule | PMID
Lactose galactohydrolase | H2O + LACT <-> D-Glucose + Galactose | cytosol | 3.2.1.108, 3.2.1.23 | YE2592 | -
Amylomaltase (maltohexaose) | Maltose + Maltohexaose <-> D-Glucose + Maltoheptaose | cytosol | 2.4.1.25 | YE3992 | -
Maltodextrin phosphorylase (maltoheptaose) | Phosphate + Maltoheptaose <-> Glucose-1-phosphate + Maltohexaose | cytosol | - | YE3991 | -
Maltodextrin phosphorylase (maltopentaose) | Phosphate + Maltopentaose <-> Glucose-1-phosphate + Maltotetraose | cytosol | - | YE3991 | -
Maltodextrin phosphorylase (maltohexaose) | Phosphate + Maltohexaose <-> Glucose-1-phosphate + Maltopentaose | cytosol | - | YE3991 | -
D-Mannitol-1-phosphate:NAD+ 5-oxidoreductase | NAD + D-mannitol-1-phosphate <-> NADH + H+ + D-fructose-6-phosphate | cytosol | 1.1.1.17 | YE4147 | -
Arbutin 6-phosphate glucohydrolase | H2O + Arbutin-6P <-> D-glucose-6-phosphate + Quinol | cytosol | 3.2.1.86 | YE2103 and YE1417 | -